One subsystem of Path2Models BMID000000140598, a genome-scale metabolic model of Natranaerobius thermophilus (strain ATCC BAA-1301 / DSM 18059 / JW/NM-WN-LF): 1 reaction and 6 genes.
The model assigns no subsystems; reactions are grouped by the KEGG pathway of their KEGG reaction, so a group may be only a fragment of its pathway. Arrows are two-way because the pipeline did not curate directions.

1. UDP-glucose:NAD+ 6-oxidoreductase, EC 1.1.1.22
   H2O + UDP-D-glucose(2-) + 2 NAD(+) <-> 3 H(+) + 2 NADH(2-) + UDP-alpha-D-glucuronate(3-)  (intracellular)
   Genes: Nther_1581 or Nther_2536 or MetaCyc_GHRL_1617_MONOMER or MetaCyc_GHRL_2439_MONOMER or MetaCyc_GHRL_2589_MONOMER or MetaCyc_GHRL_2596_MONOMER
   KEGG R00286

Genes: Nther_1581, Nther_2536, MetaCyc_GHRL_1617_MONOMER, MetaCyc_GHRL_2439_MONOMER, MetaCyc_GHRL_2589_MONOMER, MetaCyc_GHRL_2596_MONOMER

Subsystem: Ascorbate and aldarate metabolism